One subsystem of cdm-no_metals_controlContext_Model (extrevaro/e-merlin), a genome-scale metabolic model of Pseudomonas putida KT2440: 8 reactions and 5 genes.
The model file names no subsystems; reactions are grouped by the subsystem or pathway that their identifiers have in BiGG, VMH, KEGG or MetaCyc, so a group may be only a fragment of its pathway.

1. 4 Hydroxypentanoate CoA ligase
   ATP C10H12N5O13P3 + CoA + 4 Hydroxypentanoate -> AMP C10H12N5O7P + Diphosphate + 4 Hydroxypentanoyl CoA  (cytosol)
   Genes: PP_2795

2. 4 Hydroxypentanoyl CoA kinase
   ATP C10H12N5O13P3 + 4 Hydroxypentanoyl CoA -> ADP C10H12N5O10P2 + H+ + 4 Phosphooxypentanoyl CoA  (cytosol)
   Genes: PP_2791 and PP_2792

3. 4 (Phosphooxy pentanoyl CoA mutase
   4 Phosphooxypentanoyl CoA -> Phosphate + 3 Pentenoyl CoA  (cytosol)
   Genes: PP_2793

4. 4 (Phosphooxy pentanoyl CoA mutase
   3 Pentenoyl CoA <-> 2 Pentenoyl CoA  (cytosol)
   Genes: PP_2793

5. 4 (Phosphooxy pentanoyl CoA mutase
   H2O + 2 Pentenoyl CoA -> 3-Hydroxypentoyl-CoA  (cytosol)
   Genes: PP_2793

6. Levulinate CoA ligase
   ATP C10H12N5O13P3 + CoA + 4 Oxopentanoate -> AMP C10H12N5O7P + Diphosphate + 4 Oxopentanoyl CoA  (cytosol)
   Genes: PP_2795

7. 4 Oxopentanoyl CoA 4 dehydrogenase (NAD)
   H+ + NADH + 4 Oxopentanoyl CoA -> NAD+ + 4 Hydroxypentanoyl CoA  (cytosol)
   Genes: PP_2794

8. 4 Oxopentanoyl CoA 4 dehydrogenase (NADP)
   H+ + NADPH + 4 Oxopentanoyl CoA -> NADP+ + 4 Hydroxypentanoyl CoA  (cytosol)
   Genes: PP_2794

Genes: PP_2791, PP_2792, PP_2795, PP_2794, PP_2793

Subsystem: Alternate Carbon, Levulinate Metabolism